Pyrimidine synthesis in Lactobacillus oris F0423
Subsystem of AGORA 1.03 Lactobacillus oris F0423, a genome-scale metabolic model of Lactobacillus oris F0423. It holds 24 reactions and 14 genes.

1. Carbamoyl-Phosphate Synthase (Glutamine-Hydrolysing), EC 6.3.5.5
   2 ATP + L-glutamine + H2O + Bicarbonate → 2 ADP + Carbamoyl phosphate + L-glutamate(1-) + 2 H+ + phosphate  (cytosol)
   Genes: 944562.4.peg.166 or 944562.4.peg.167 or 944562.4.peg.178 or 944562.4.peg.179

2. aspartate carbamoyltransferase, EC 2.1.3.2
   L-aspartate(1-) + Carbamoyl phosphate → N-Carbamoyl-L-aspartate + H+ + phosphate  (cytosol)
   Genes: 944562.4.peg.181

3. Dihydroorotase, EC 3.5.2.3
   (S)-dihydroorotate + H2O ⇌ N-Carbamoyl-L-aspartate + H+  (cytosol)
   Genes: 944562.4.peg.180

4. CTP Synthase (Glutamine), EC 6.3.4.2
   ATP + L-glutamine + H2O + UTP → ADP + CTP + L-glutamate(1-) + 2 H+ + phosphate  (cytosol)
   Genes: 944562.4.peg.405

5. dihydoorotic acid dehydrogenase (quinone8)
   (S)-dihydroorotate + Ubiquinone-8 → Orotate + Ubiquinol-8  (cytosol)
   Genes: 944562.4.peg.309

6. Orotidine-5-phosphate pyrophosphate phosphoribosyltransferase
   Orotate + 5-Phospho-alpha-D-ribose 1-diphosphate → Orotidine 5-phosphate + Diphosphate  (cytosol)
   Genes: 944562.4.peg.311

7. Orotidine-5-Phosphate Decarboxylase, EC 4.1.1.23
   H+ + Orotidine 5-phosphate → CO2 + UMP  (cytosol)
   Genes: 944562.4.peg.310

8. dihydroorotic acid (menaquinone-8)
   (S)-dihydroorotate + Menaquinone 8 → Menaquinol 8 + Orotate  (cytosol)
   Genes: 944562.4.peg.309

9. thymidine kinase GTPThymidine
   GTP + Thymidine → dTMP + GDP + H+  (cytosol)

10. Uridine Kinase (ATP:Uridine), EC 2.7.1.213, 2.7.1.48
   ATP + Uridine → ADP + H+ + UMP  (cytosol)
   Genes: g.28499.CDS.1121

11. cytidine kinase (dCTP:Cytidine)
   Cytidine + dCTP → CMP + dCDP + H+  (cytosol)
   Genes: g.28499.CDS.1121

12. cytidine kinase (dUTP:Cytidine)
   Cytidine + dUTP → CMP + dUDP + H+  (cytosol)
   Genes: g.28499.CDS.1121

13. cytidine kinase (dATP:Cytidine)
   Cytidine + dATP → CMP + dADP + H+  (cytosol)
   Genes: g.28499.CDS.1121

14. cytidine kinase (dGTP:Cytidine)
   Cytidine + dGTP → CMP + dGDP + H+  (cytosol)
   Genes: g.28499.CDS.1121

15. cytidine kinase (dTTP:Cytidine)
   Cytidine + dTTP → CMP + dTDP + H+  (cytosol)
   Genes: g.28499.CDS.1121

16. uridine kinase (GTP:Uridine), EC 2.7.1.48
   GTP + Uridine → GDP + H+ + UMP  (cytosol)
   Genes: g.28499.CDS.1121

17. Urik3, EC 2.7.1.48
   ITP(3-) + Uridine → H+ + IDP(3-) + UMP  (cytosol)
   Genes: g.28499.CDS.1121

18. uridine kinase (UTP:Uridine)
   Uridine + UTP → H+ + UDP + UMP  (cytosol)
   Genes: g.28499.CDS.1121

19. uridine kinase (dCTP:Uridine)
   dCTP + Uridine → dCDP + H+ + UMP  (cytosol)
   Genes: g.28499.CDS.1121

20. uridine kinase (dUTP:Uridine)
   dUTP + Uridine → dUDP + H+ + UMP  (cytosol)
   Genes: g.28499.CDS.1121

21. uridine kinase (dATP:Uridine)
   dATP + Uridine → dADP + H+ + UMP  (cytosol)
   Genes: g.28499.CDS.1121

22. uridine kinase (dGTP:Uridine)
   dGTP + Uridine → dGDP + H+ + UMP  (cytosol)
   Genes: g.28499.CDS.1121

23. uridine kinase (dTTP:Uridine)
   dTTP + Uridine → dTDP + H+ + UMP  (cytosol)
   Genes: g.28499.CDS.1121

24. yUMP synthetase
   alpha-D-Ribose 5-phosphate + uracil ⇌ H2O + Pseudouridine 5-phosphate  (cytosol)
   Genes: (g.28499.CDS.27 and g.28499.CDS.1994) or unknown genes and g.28499.CDS.170 and unknown genes